Glyoxylate and dicarboxylate metabolism in Homo sapiens
Subsystem of Recon3D_Harvey_Used_in_Script_120502 (opencobra/COBRA.papers), a genome-scale metabolic model of Homo sapiens. It holds 14 reactions and 29 genes.

reaction | equation | compartment | EC | gene rule | PMID
GLYCLTDy: Glycolate Dehydrogenase (NADP) | H+ + Nicotinamide adenine dinucleotide phosphate - reduced + Glyoxylate → Nicotinamide adenine dinucleotide phosphate + Glycolate C2H3O3 | cytosol | 1.1.1.79 | GRHPR | -
GLYCLTDym: Glycolate Dehydrogenase (NADP), Mitochondrial | H+ + Nicotinamide adenine dinucleotide phosphate - reduced + Glyoxylate → Nicotinamide adenine dinucleotide phosphate + Glycolate C2H3O3 | mitochondrion | 1.1.1.79 | - | -
GLYCTO1p: Glycolate Oxidase, Peroxisome | O2 + Glycolate C2H3O3 → Hydrogen peroxide + Glyoxylate | peroxisome | 1.1.3.15 | HAO2 or HAO1 or HAO2 | -
GLXO2p: Glyoxylate Oxidase, Peroxisomal | O2 + H2O + Glyoxylate → H+ + Hydrogen peroxide + Oxalate | peroxisome | 1.2.3.5 | HAO1 or HAO2 or HAO2 | -
HPYRDC: Hydroxypyruvate Decarboxylase | H+ + Hydroxypyruvate → CO2 + Glycolaldehyde | cytosol | 4.1.1.40 | - | -
FBA4: D-Fructose 1-Phosphate D-Glyceraldehyde-3-Phosphate-Lyase | D-Xylulose 1-phosphate ⇌ Dihydroxyacetone phosphate + Glycolaldehyde | cytosol | 4.1.2.19 | ALDOA or ALDOB or ALDOA or ALDOC or ALDOA | -
GCALDD: Glycolaldehyde Dehydrogenase | H2O + Nicotinamide adenine dinucleotide + Glycolaldehyde → 2 H+ + Nicotinamide adenine dinucleotide - reduced + Glycolate C2H3O3 | cytosol | 1.2.1.21 | ALDH3A1 or ALDH9A1 or ALDH1A2 or ALDH3A2 or ALDH3B2 or ALDH1A2 or ALDH3B1 or ALDH1A1 or ALDH1A2 or ALDH7A1 or ALDH1A3 | -
HPYRDCm: Hydroxypyruvate Decarboxylase, Mitochondria | H+ + Hydroxypyruvate → CO2 + Glycolaldehyde | mitochondrion | 4.1.1.40 | - | -
GCALDDm: Glycolaldehyde Dehydrogenase, Mitochondrial | H2O + Nicotinamide adenine dinucleotide + Glycolaldehyde → 2 H+ + Nicotinamide adenine dinucleotide - reduced + Glycolate C2H3O3 | mitochondrion | 1.2.1.21 | ALDH6A1 or ALDH5A1 or ALDH4A1 or ALDH18A1 or ALDH2 or ALDH5A1 or ALDH1B1 or ALDH4A1 | -
HPYRR2x: Hydroxypyruvate Reductase (NADH) | 3 H+ + Nicotinamide adenine dinucleotide - reduced + 2 Hydroxypyruvate → Nicotinamide adenine dinucleotide + 2 glyc_S | cytosol | - | LDHC or LDHD or LDHB or LDHAL6A or (LDHB and LDHA) or LDHAL6B or LDHA or LDHD or LDHC | -
HPYRRy: Hydroxypyruvate Reductase (NADPH) | H+ + Nicotinamide adenine dinucleotide phosphate - reduced + Hydroxypyruvate → Nicotinamide adenine dinucleotide phosphate + glyc_R | cytosol | 1.1.1, 1.1.1.79, 1.1.1.81 | GRHPR | -
GLYCK2: Glycerate Kinase | ATP C10H12N5O13P3 + glyc_R → H+ + ADP C10H12N5O10P2 + D-Glycerate 2-phosphate | cytosol | 2.7.1.165, 2.7.1.31 | - | -
KHK2: Ketohexokinase (D-Xylulose) | ATP C10H12N5O13P3 + D-Xylulose → H+ + ADP C10H12N5O10P2 + D-Xylulose 1-phosphate | cytosol | - | KHK or KHK | -
GLXO1: Glyoxylate Oxidase | H2O + Nicotinamide adenine dinucleotide + Glyoxylate → 2 H+ + Nicotinamide adenine dinucleotide - reduced + Oxalate | cytosol | - | LDHA or UEVLD or (LDHB and LDHA) or LDHD or LDHAL6B or LDHB or LDHAL6A or LDHC or LDHD or LDHC | -